One subsystem of 16bestgem Ectocarpus sp6 SP, a genome-scale metabolic model of Ectocarpus: 4 reactions and 16 genes.

1. (S)-Malate hydro-lyase
   (S)-malate <-> fumarate + H2O  (cytosol)
   Genes: (Ecto_sp6_S_contig59_14501_1) or (Ecto_sp6_S_contig57_14306_1) or (Ecto_sp6_S_contig90_18354_1) or (Ecto_sp6_S_contig16_4395_1)

2. FRD
   a menaquinol + fumarate <-> a menaquinone + succinate  (cytosol)
   Genes: (Ecto_sp6_S_contig81_17373_1) or (Ecto_sp6_S_contig40_11707_1) or (Ecto_sp6_S_contig37_10780_1) or (Ecto_sp6_S_contig6_14709_1) or (Ecto_sp6_S_contig11_1223_1)

3. Succinate:CoA ligase (ADP-forming)
   succinate + CoA + ATP <-> succinyl-CoA + ADP + phosphate  (cytosol)
   Genes: (Ecto_sp6_S_contig27_8288_1) or (Ecto_sp6_S_contig29_8607_1)

4. (S)-malate:NAD+ oxidoreductase
   (S)-malate + NAD+ <-> oxaloacetate + NADH + H+  (cytosol)
   Genes: (Ecto_sp6_S_contig156_4311_1) or (Ecto_sp6_S_contig19_5489_1) or (Ecto_sp6_S_contig41_12001_1) or (Ecto_sp6_S_contig25_7593_1) or (Ecto_sp6_S_contig8_17078_1)

Genes: Ecto_sp6_S_contig59_14501_1, Ecto_sp6_S_contig57_14306_1, Ecto_sp6_S_contig90_18354_1, Ecto_sp6_S_contig16_4395_1, Ecto_sp6_S_contig156_4311_1, Ecto_sp6_S_contig19_5489_1, Ecto_sp6_S_contig41_12001_1, Ecto_sp6_S_contig25_7593_1, Ecto_sp6_S_contig8_17078_1, Ecto_sp6_S_contig81_17373_1, Ecto_sp6_S_contig40_11707_1, Ecto_sp6_S_contig37_10780_1, Ecto_sp6_S_contig6_14709_1, Ecto_sp6_S_contig11_1223_1, Ecto_sp6_S_contig27_8288_1, Ecto_sp6_S_contig29_8607_1

Subsystem: reductive TCA cycle II